sterculate biosynthesis in an organism or community that the file does not name
Subsystem of filtered-Reactions.tbl (DriesClose/Validation-PaRMMoSaHN), a genome-scale metabolic model of an organism or community that the file does not name. It holds 5 reactions and 1 gene.

1. S-Adenosyl-L-methionine:unsaturated-phospholipid methyltransferase (cyclizing), EC 2.1.1.79
   S-Adenosyl-L-methionine + Phospholipid olefinic fatty acid → H+ + S-Adenosyl-homocysteine + Phospholipid cyclopropane fatty acid  (cytosol)
   Genes: MAHDIM_11035

2. cyclopropane fatty acid synthase (Phosphatidylethanolamine, n-C16:0), EC 2.1.1.79
   2 S-Adenosyl-L-methionine + phosphatidylethanolamine dihexadec-9enoyl → 3 H+ + 2 S-Adenosyl-homocysteine + cyclopropane phosphatidylethanolamine dihexadec-9,10-cyclo-anoyl  (cytosol)
   Genes: MAHDIM_11035

3. cyclopropane fatty acid synthase (Phosphatidylglycerol, n-C16:0), EC 2.1.1.79
   2 S-Adenosyl-L-methionine + Phosphatidylglycerol dihexadec-9-enoyl → 2 H+ + 2 S-Adenosyl-homocysteine + cyclopropane phosphatidylglycerol dihexadec-9,10-cyclo-anoyl  (cytosol)
   Genes: MAHDIM_11035

4. cyclopropane fatty acid synthase (Phosphatidylethanolamine, n-C18:0), EC 2.1.1.79
   2 S-Adenosyl-L-methionine + phosphatidylethanolamine dioctadec-11-enoyl → 3 H+ + 2 S-Adenosyl-homocysteine + cyclopropane phosphatidylethanolamine dioctadec-11,12-cyclo-anoyl  (cytosol)
   Genes: MAHDIM_11035

5. cyclopropane fatty acid synthase (Phosphatidylglycerol, n-C18:0), EC 2.1.1.79
   2 S-Adenosyl-L-methionine + Phosphatidylglycerol dioctadec-11-enoyl → 2 H+ + 2 S-Adenosyl-homocysteine + cyclopropane phosphatidylglycerol dioctadec-11,12-cyclo-anoyl  (cytosol)
   Genes: MAHDIM_11035